mycobactin biosynthesis in an organism or community that the file does not name
Subsystem of BV (cumbof/muODE), a genome-scale metabolic model of an organism or community that the file does not name. It holds 5 reactions and 5 genes.

1. Malonyl-CoA:[acyl-carrier-protein] S-malonyltransferase, EC 2.3.1.85, 2.3.1.86
   Malonyl-CoA + ACP → CoA + Malonyl-acyl-carrierprotein-  (cytosol)
   Genes: CP000139_1_1513 or CP000139_1_2746 or CP000139_1_397 or CP000139_1_4016 or CP000139_1_9

2. myristate-[acyl-carrier-protein] ligase, EC 6.2.1.20
   ATP + ACP + Myristic acid → H+ + AMP + PPi + Myristoyl-ACP  (cytosol)
   Genes: CP000139_1_1513

3. laurate-[acyl-carrier-protein] ligase, EC 6.2.1.20
   ATP + ACP + ddca → H+ + AMP + PPi + Dodecanoyl-ACP  (cytosol)
   Genes: CP000139_1_1513

4. acyl-[acyl-carrier-protein] synthetase  (n-C10:0), EC 6.2.1.20
   ATP + ACP + Decanoate → H+ + AMP + PPi + Decanoyl-ACP  (cytosol)
   Genes: CP000139_1_1513

5. acyl-[acyl-carrier-protein] synthetase  (n-C8:0), EC 6.2.1.20
   ATP + ACP + octanoate → H+ + AMP + PPi + Octanoyl-ACP  (cytosol)
   Genes: CP000139_1_1513